AGORA2 Escherichia coli KTE206: Transport, periplasmatic (part 2 of 6)
Organism: Escherichia coli KTE206
1134 reactions.

reaction | equation | compartment | EC | gene rule | PMID
L-alanyl-L-glutamine diffusion extracellular to periplasm | L-alanyl-L-glutamine [extracellular space] <-> L-alanyl-L-glutamine [periplasm] | several | - | - | -
L-alanyl-L-glutamine transport via ABC system, periplasmatic | L-alanyl-L-glutamine [periplasm] + ATP [cytosol] + Water [cytosol] -> ADP [cytosol] + L-alanyl-L-glutamine [cytosol] + proton [cytosol] + hydrogenphosphate [cytosol] | several | - | - | -
L-alanyl-L-glutamate diffusion extracellular to periplasm | L-alanyl-L-glutamate [extracellular space] <-> L-alanyl-L-glutamate [periplasm] | several | - | - | -
L-alanyl-L-glutamate transport via ABC system, periplasmatic | L-alanyl-L-glutamate [periplasm] + ATP [cytosol] + Water [cytosol] -> ADP [cytosol] + L-alanyl-L-glutamate [cytosol] + proton [cytosol] + hydrogenphosphate [cytosol] | several | - | - | -
L-alanylglycine diffusion extracellular to periplasm | L-alanylglycine [extracellular space] <-> L-alanylglycine [periplasm] | several | - | - | -
L-alanylglycine transport via ABC system, periplasmatic | L-alanylglycine [periplasm] + ATP [cytosol] + Water [cytosol] -> ADP [cytosol] + L-alanylglycine [cytosol] + proton [cytosol] + hydrogenphosphate [cytosol] | several | - | - | -
L-alanyl-L-histidine diffusion extracellular to periplasm | L-alanyl-L-histidine [extracellular space] <-> L-alanyl-L-histidine [periplasm] | several | - | - | -
L-alanyl-L-histidine transport via ABC system, periplasmatic | L-alanyl-L-histidine [periplasm] + ATP [cytosol] + Water [cytosol] -> ADP [cytosol] + L-alanyl-L-histidine [cytosol] + proton [cytosol] + hydrogenphosphate [cytosol] | several | - | - | -
L-alanyl-L-leucine diffusion extracellular to periplasm | L-alanyl-L-leucine [extracellular space] <-> L-alanyl-L-leucine [periplasm] | several | - | - | -
L-alanyl-L-leucine transport via ABC system, periplasmatic | L-alanyl-L-leucine [periplasm] + ATP [cytosol] + Water [cytosol] -> ADP [cytosol] + L-alanyl-L-leucine [cytosol] + proton [cytosol] + hydrogenphosphate [cytosol] | several | - | - | -
L-alanyl-L-threonine diffusion extracellular to periplasm | L-alanyl-L-threonine [extracellular space] <-> L-alanyl-L-threonine [periplasm] | several | - | - | -
L-alanyl-L-threonine transport via ABC system, periplasmatic | L-alanyl-L-threonine [periplasm] + ATP [cytosol] + Water [cytosol] -> ADP [cytosol] + L-alanyl-L-threonine [cytosol] + proton [cytosol] + hydrogenphosphate [cytosol] | several | - | - | -
D-alanine diffusion extracellular to periplasm | D-alanine [extracellular space] <-> D-alanine [periplasm] | several | - | - | -
D-Alanine Transport via Proton Symport, periplasmatic | D-alanine [periplasm] + proton [periplasm] <-> D-alanine [cytosol] + proton [cytosol] | several | - | - | -
L-alanine diffusion extracellular to periplasm | L-alanine [extracellular space] <-> L-alanine [periplasm] | several | - | - | -
Transport of Alanine via Pat4, periplasmatic | L-alanine [periplasm] <-> L-alanine [cytosol] | several | - | - | -
L-alanine transport in via proton symport, periplasmatic | L-alanine [periplasm] + proton [periplasm] -> L-alanine [cytosol] + proton [cytosol] | several | - | - | -
Allantoin diffusion extracellular to periplasm | Allantoin [extracellular space] <-> Allantoin [periplasm] | several | - | - | -
Allatoin transport in via proton symport, periplasmatic | Allantoin [periplasm] + proton [periplasm] <-> Allantoin [cytosol] + proton [cytosol] | several | - | - | -
4-Hydroxyalprazolam Glucuronide diffusion extracellular to periplasm | 4-Hydroxyalprazolam Glucuronide [extracellular space] <-> 4-Hydroxyalprazolam Glucuronide [periplasm] | several | - | - | -
Glucuronate transport in via proton symport 4-Hydroxyalprazolam Glucuronide, periplasmatic | 4-Hydroxyalprazolam Glucuronide [periplasm] + proton [periplasm] -> 4-Hydroxyalprazolam Glucuronide [cytosol] + proton [cytosol] | several | - | - | -
beta-glucuronidase reaction product export 4-Hydroxyalprazolam, periplasmatic | 4-Hydroxyalprazolam [cytosol] -> 4-Hydroxyalprazolam [periplasm] | several | - | - | -
4-Hydroxyalprazolam diffusion extracellular to periplasm | 4-Hydroxyalprazolam [extracellular space] <-> 4-Hydroxyalprazolam [periplasm] | several | - | - | -
Alpha-Hydroxyalprazolam Glucuronide diffusion extracellular to periplasm | Alpha-Hydroxyalprazolam Glucuronide [extracellular space] <-> Alpha-Hydroxyalprazolam Glucuronide [periplasm] | several | - | - | -
Glucuronate transport in via proton symport Alpha-Hydroxyalprazolam Glucuronide, periplasmatic | Alpha-Hydroxyalprazolam Glucuronide [periplasm] + proton [periplasm] -> Alpha-Hydroxyalprazolam Glucuronide [cytosol] + proton [cytosol] | several | - | - | -
beta-glucuronidase reaction product export Alpha-Hydroxyalprazolam, periplasmatic | Alpha-Hydroxyalprazolam [cytosol] -> Alpha-Hydroxyalprazolam [periplasm] | several | - | - | -
Alpha-Hydroxyalprazolam diffusion extracellular to periplasm | Alpha-Hydroxyalprazolam [extracellular space] <-> Alpha-Hydroxyalprazolam [periplasm] | several | - | - | -
Desmethylalfentanil Glucuronide (AM14 Glucuronide) diffusion extracellular to periplasm | Desmethylalfentanil Glucuronide (AM14 Glucuronide) [extracellular space] <-> Desmethylalfentanil Glucuronide (AM14 Glucuronide) [periplasm] | several | - | - | -
Glucuronate transport in via proton symport Desmethylalfentanil Glucuronide (AM14 Glucuronide), periplasmatic | Desmethylalfentanil Glucuronide (AM14 Glucuronide) [periplasm] + proton [periplasm] -> Desmethylalfentanil Glucuronide (AM14 Glucuronide) [cytosol] + proton [cytosol] | several | - | - | -
beta-glucuronidase reaction product export Desmethylalfentanil (AM14), periplasmatic | Desmethylalfentanil (AM14) [cytosol] -> Desmethylalfentanil (AM14) [periplasm] | several | - | - | -
Desmethylalfentanil (AM14) diffusion extracellular to periplasm | Desmethylalfentanil (AM14) [extracellular space] <-> Desmethylalfentanil (AM14) [periplasm] | several | - | - | -
beta-glucuronidase reaction product export AM1c (cyclosporine), periplasmatic | AM1c (cyclosporine) [cytosol] -> AM1c (cyclosporine) [periplasm] | several | - | - | -
AM1c (cyclosporine) diffusion extracellular to periplasm | AM1c (cyclosporine) [extracellular space] <-> AM1c (cyclosporine) [periplasm] | several | - | - | -
AM1c-glucuronide (cyclosporine) diffusion extracellular to periplasm | AM1c-glucuronide (cyclosporine) [extracellular space] <-> AM1c-glucuronide (cyclosporine) [periplasm] | several | - | - | -
Glucuronate transport in via proton symport AM1c-glucuronide (cyclosporine), periplasmatic | AM1c-glucuronide (cyclosporine) [periplasm] + proton [periplasm] -> AM1c-glucuronide (cyclosporine) [cytosol] + proton [cytosol] | several | - | - | -
N-(4-Hydroxyphenyl)Propanamide Glucuronide (AM5 Glucuronide) diffusion extracellular to periplasm | N-(4-Hydroxyphenyl)Propanamide Glucuronide (AM5 Glucuronide) [extracellular space] <-> N-(4-Hydroxyphenyl)Propanamide Glucuronide (AM5 Glucuronide) [periplasm] | several | - | - | -
Glucuronate transport in via proton symport N-(4-Hydroxyphenyl)Propanamide Glucuronide (AM5 Glucuronide), periplasmatic | N-(4-Hydroxyphenyl)Propanamide Glucuronide (AM5 Glucuronide) [periplasm] + proton [periplasm] -> N-(4-Hydroxyphenyl)Propanamide Glucuronide (AM5 Glucuronide) [cytosol] + proton [cytosol] | several | - | - | -
beta-glucuronidase reaction product export N-(4-Hydroxyphenyl)Propanamide (AM5), periplasmatic | N-(4-Hydroxyphenyl)Propanamide (AM5) [cytosol] -> N-(4-Hydroxyphenyl)Propanamide (AM5) [periplasm] | several | - | - | -
N-(4-Hydroxyphenyl)Propanamide (AM5) diffusion extracellular to periplasm | N-(4-Hydroxyphenyl)Propanamide (AM5) [extracellular space] <-> N-(4-Hydroxyphenyl)Propanamide (AM5) [periplasm] | several | - | - | -
Desmethylnoralfentanil Glucuronide (AM6 Glucuronide) diffusion extracellular to periplasm | Desmethylnoralfentanil Glucuronide (AM6 Glucuronide) [extracellular space] <-> Desmethylnoralfentanil Glucuronide (AM6 Glucuronide) [periplasm] | several | - | - | -
Glucuronate transport in via proton symport Desmethylnoralfentanil Glucuronide (AM6 Glucuronide), periplasmatic | Desmethylnoralfentanil Glucuronide (AM6 Glucuronide) [periplasm] + proton [periplasm] -> Desmethylnoralfentanil Glucuronide (AM6 Glucuronide) [cytosol] + proton [cytosol] | several | - | - | -
beta-glucuronidase reaction product export Desmethylnoralfentanil (AM6), periplasmatic | Desmethylnoralfentanil (AM6) [cytosol] -> Desmethylnoralfentanil (AM6) [periplasm] | several | - | - | -
Desmethylnoralfentanil (AM6) diffusion extracellular to periplasm | Desmethylnoralfentanil (AM6) [extracellular space] <-> Desmethylnoralfentanil (AM6) [periplasm] | several | - | - | -
Carboxylamiodarone Glucuronide (M19) diffusion extracellular to periplasm | Carboxylamiodarone Glucuronide (M19) [extracellular space] <-> Carboxylamiodarone Glucuronide (M19) [periplasm] | several | - | - | -
Glucuronate transport in via proton symport Carboxylamiodarone Glucuronide (M19), periplasmatic | Carboxylamiodarone Glucuronide (M19) [periplasm] + proton [periplasm] -> Carboxylamiodarone Glucuronide (M19) [cytosol] + proton [cytosol] | several | - | - | -
beta-glucuronidase reaction product export Carboxylamiodarone (M12), periplasmatic | Carboxylamiodarone (M12) [cytosol] -> Carboxylamiodarone (M12) [periplasm] | several | - | - | -
Carboxylamiodarone (M12) diffusion extracellular to periplasm | Carboxylamiodarone (M12) [extracellular space] <-> Carboxylamiodarone (M12) [periplasm] | several | - | - | -
Amiodarone Glucuronide (M16) diffusion extracellular to periplasm | Amiodarone Glucuronide (M16) [extracellular space] <-> Amiodarone Glucuronide (M16) [periplasm] | several | - | - | -
Glucuronate transport in via proton symport Amiodarone Glucuronide (M16), periplasmatic | Amiodarone Glucuronide (M16) [periplasm] + proton [periplasm] -> Amiodarone Glucuronide (M16) [cytosol] + proton [cytosol] | several | - | - | -
beta-glucuronidase reaction product export Amiodarone, periplasmatic | Amiodarone [cytosol] -> Amiodarone [periplasm] | several | - | - | -
Amiodarone diffusion extracellular to periplasm | Amiodarone [extracellular space] <-> Amiodarone [periplasm] | several | - | - | -
Amantadine M6 Glucuronide diffusion extracellular to periplasm | Amantadine M6 Glucuronide [extracellular space] <-> Amantadine M6 Glucuronide [periplasm] | several | - | - | -
Glucuronate transport in via proton symport Amantadine M6 Glucuronide, periplasmatic | Amantadine M6 Glucuronide [periplasm] + proton [periplasm] -> Amantadine M6 Glucuronide [cytosol] + proton [cytosol] | several | - | - | -
beta-glucuronidase reaction product export Oxidation Product Of M3 M6, periplasmatic | Oxidation Product Of M3 M6 [cytosol] -> Oxidation Product Of M3 M6 [periplasm] | several | - | - | -
Oxidation Product Of M3 M6 diffusion extracellular to periplasm | Oxidation Product Of M3 M6 [extracellular space] <-> Oxidation Product Of M3 M6 [periplasm] | several | - | - | -
4-Aminobenzoylglycine Glucuronide diffusion extracellular to periplasm | 4-Aminobenzoylglycine Glucuronide [extracellular space] <-> 4-Aminobenzoylglycine Glucuronide [periplasm] | several | - | - | -
Glucuronate transport in via proton symport 4-Aminobenzoylglycine Glucuronide, periplasmatic | 4-Aminobenzoylglycine Glucuronide [periplasm] + proton [periplasm] -> 4-Aminobenzoylglycine Glucuronide [cytosol] + proton [cytosol] | several | - | - | -
beta-glucuronidase reaction product export 4-Aminobenzoylglycine, periplasmatic | 4-Aminobenzoylglycine [cytosol] -> 4-Aminobenzoylglycine [periplasm] | several | - | - | -
4-Aminobenzoylglycine diffusion extracellular to periplasm | 4-Aminobenzoylglycine [extracellular space] <-> 4-Aminobenzoylglycine [periplasm] | several | - | - | -
L-arabinose diffusion extracellular to periplasm | L-arabinose [extracellular space] <-> L-arabinose [periplasm] | several | - | - | -
L-arabinose transport via ABC system, periplasmatic | L-arabinose [periplasm] + ATP [cytosol] + Water [cytosol] -> ADP [cytosol] + L-arabinose [cytosol] + proton [cytosol] + hydrogenphosphate [cytosol] | several | 3.6.3.17 | - | -
Arbutin diffusion extracellular to periplasm | Arbutin [extracellular space] <-> Arbutin [periplasm] | several | - | - | -
arbutin transport via PEP:Pyr PTS, periplasmatic | Arbutin [periplasm] + Phosphoenolpyruvate [cytosol] -> Arbutin 6-phosphate [cytosol] + Pyruvate [cytosol] | several | - | - | -
L-arginine diffusion extracellular to periplasm | L-arginine [extracellular space] <-> L-arginine [periplasm] | several | - | - | -
Y+Lat2 Utilized Transport, periplasmatic | L-arginine [periplasm] + Ornithine [cytosol] <-> L-arginine [cytosol] + Ornithine [periplasm] | several | - | - | -
ornithine transport via ABC system, periplasmatic | ATP [cytosol] + Water [cytosol] + Ornithine [periplasm] -> ADP [cytosol] + proton [cytosol] + Ornithine [cytosol] + hydrogenphosphate [cytosol] | several | 3.6.3.21 | - | -
putrescine/ornithine antiporter, periplasmatic | Ornithine [cytosol] + Putrescine [periplasm] <-> Ornithine [periplasm] + Putrescine [cytosol] | several | - | - | -
Ornithine diffusion extracellular to periplasm | Ornithine [extracellular space] <-> Ornithine [periplasm] | several | - | - | -
putrescine excretion (cytosol to extracellular), periplasmatic | Putrescine [cytosol] -> Putrescine [periplasm] | several | - | - | -
Putrescine-ABC transport, periplasmatic | ATP [cytosol] + Water [cytosol] + Putrescine [periplasm] -> ADP [cytosol] + proton [cytosol] + hydrogenphosphate [cytosol] + Putrescine [cytosol] | several | 3.6.3.31 | - | -
putrescine transport in via proton symport, periplasmatic | proton [periplasm] + Putrescine [periplasm] -> proton [cytosol] + Putrescine [cytosol] | several | - | - | -
Putrescine diffusion extracellular to periplasm | Putrescine [extracellular space] <-> Putrescine [periplasm] | several | - | - | -
L-asparagine diffusion extracellular to periplasm | L-asparagine [extracellular space] <-> L-asparagine [periplasm] | several | - | - | -
L-asparagine reversible transport via proton symport, periplasmatic | L-asparagine [periplasm] + proton [periplasm] <-> L-asparagine [cytosol] + proton [cytosol] | several | - | - | -
L-aspartate diffusion extracellular to periplasm | L-aspartate [extracellular space] <-> L-aspartate [periplasm] | several | - | - | -
L-aspartate transport via ABC system, periplasmatic | L-aspartate [periplasm] + ATP [cytosol] + Water [cytosol] -> ADP [cytosol] + L-aspartate [cytosol] + proton [cytosol] + hydrogenphosphate [cytosol] | several | 3.6.3.21 | - | -
Aspartate transport via proton symport (2 H) irreversible, periplasmatic | L-aspartate [periplasm] + 2 proton [periplasm] -> L-aspartate [cytosol] + 2 proton [cytosol] | several | - | - | -
L-asparate transport via proton symport (3 H), periplasmatic | L-aspartate [periplasm] + 3 proton [periplasm] -> L-aspartate [cytosol] + 3 proton [cytosol] | several | - | - | -
beta-glucuronidase reaction product export atorvastatin-acid, periplasmatic | atorvastatin-acid [cytosol] -> atorvastatin-acid [periplasm] | several | - | - | -
atorvastatin-acid diffusion extracellular to periplasm | atorvastatin-acid [extracellular space] <-> atorvastatin-acid [periplasm] | several | - | - | -
atorvastatin-acyl-glucuronide / G2 diffusion extracellular to periplasm | atorvastatin-acyl-glucuronide / G2 [extracellular space] <-> atorvastatin-acyl-glucuronide / G2 [periplasm] | several | - | - | -
Glucuronate transport in via proton symport atorvastatin-acyl-glucuronide / G2, periplasmatic | atorvastatin-acyl-glucuronide / G2 [periplasm] + proton [periplasm] -> atorvastatin-acyl-glucuronide / G2 [cytosol] + proton [cytosol] | several | - | - | -
atorvastatin-ether-glucuronide -G1 diffusion extracellular to periplasm | atorvastatin-ether-glucuronide -G1 [extracellular space] <-> atorvastatin-ether-glucuronide -G1 [periplasm] | several | - | - | -
Glucuronate transport in via proton symport atorvastatin-ether-glucuronide -G1, periplasmatic | atorvastatin-ether-glucuronide -G1 [periplasm] + proton [periplasm] -> atorvastatin-ether-glucuronide -G1 [cytosol] + proton [cytosol] | several | - | - | -
atorvastatin-lactone-ether-glucuronide / G3 diffusion extracellular to periplasm | atorvastatin-lactone-ether-glucuronide / G3 [extracellular space] <-> atorvastatin-lactone-ether-glucuronide / G3 [periplasm] | several | - | - | -
Glucuronate transport in via proton symport atorvastatin-lactone-ether-glucuronide / G3, periplasmatic | atorvastatin-lactone-ether-glucuronide / G3 [periplasm] + proton [periplasm] -> atorvastatin-lactone-ether-glucuronide / G3 [cytosol] + proton [cytosol] | several | - | - | -
beta-glucuronidase reaction product export atorvastatin-lactone, periplasmatic | atorvastatin-lactone [cytosol] -> atorvastatin-lactone [periplasm] | several | - | - | -
atorvastatin-lactone diffusion extracellular to periplasm | atorvastatin-lactone [extracellular space] <-> atorvastatin-lactone [periplasm] | several | - | - | -
Bis-(P-Hydroxy-Phenyl)-Pyridyl-2-Methane Glucuronide diffusion extracellular to periplasm | Bis-(P-Hydroxy-Phenyl)-Pyridyl-2-Methane Glucuronide [extracellular space] <-> Bis-(P-Hydroxy-Phenyl)-Pyridyl-2-Methane Glucuronide [periplasm] | several | - | - | -
Glucuronate transport in via proton symport Bis-(P-Hydroxy-Phenyl)-Pyridyl-2-Methane Glucuronide, periplasmatic | Bis-(P-Hydroxy-Phenyl)-Pyridyl-2-Methane Glucuronide [periplasm] + proton [periplasm] -> Bis-(P-Hydroxy-Phenyl)-Pyridyl-2-Methane Glucuronide [cytosol] + proton [cytosol] | several | - | - | -
beta-glucuronidase reaction product export (Bis-(P-Hydroxyphenyl)-Pyridyl-2-Methane, periplasmatic | (Bis-(P-Hydroxyphenyl)-Pyridyl-2-Methane [cytosol] -> (Bis-(P-Hydroxyphenyl)-Pyridyl-2-Methane [periplasm] | several | - | - | -
(Bis-(P-Hydroxyphenyl)-Pyridyl-2-Methane diffusion extracellular to periplasm | (Bis-(P-Hydroxyphenyl)-Pyridyl-2-Methane [extracellular space] <-> (Bis-(P-Hydroxyphenyl)-Pyridyl-2-Methane [periplasm] | several | - | - | -
beta-glucuronidase reaction product export BILR 355, periplasmatic | BILR 355 [cytosol] -> BILR 355 [periplasm] | several | - | - | -
BILR 355 diffusion extracellular to periplasm | BILR 355 [extracellular space] <-> BILR 355 [periplasm] | several | - | - | -
BILR M10 diffusion extracellular to periplasm | BILR M10 [extracellular space] <-> BILR M10 [periplasm] | several | - | - | -
Glucuronate transport in via proton symport BILR M10, periplasmatic | BILR M10 [periplasm] + proton [periplasm] -> BILR M10 [cytosol] + proton [cytosol] | several | - | - | -
BILR M12 diffusion extracellular to periplasm | BILR M12 [extracellular space] <-> BILR M12 [periplasm] | several | - | - | -
Glucuronate transport in via proton symport BILR M12, periplasmatic | BILR M12 [periplasm] + proton [periplasm] -> BILR M12 [cytosol] + proton [cytosol] | several | - | - | -
beta-glucuronidase reaction product export BILR M14, periplasmatic | BILR M14 [cytosol] -> BILR M14 [periplasm] | several | - | - | -
BILR M14 diffusion extracellular to periplasm | BILR M14 [extracellular space] <-> BILR M14 [periplasm] | several | - | - | -
BILR M15 diffusion extracellular to periplasm | BILR M15 [extracellular space] <-> BILR M15 [periplasm] | several | - | - | -
Glucuronate transport in via proton symport BILR M15, periplasmatic | BILR M15 [periplasm] + proton [periplasm] -> BILR M15 [cytosol] + proton [cytosol] | several | - | - | -
BILR M16 diffusion extracellular to periplasm | BILR M16 [extracellular space] <-> BILR M16 [periplasm] | several | - | - | -
Glucuronate transport in via proton symport BILR M16, periplasmatic | BILR M16 [periplasm] + proton [periplasm] -> BILR M16 [cytosol] + proton [cytosol] | several | - | - | -
beta-glucuronidase reaction product export BILR M7, periplasmatic | BILR M7 [cytosol] -> BILR M7 [periplasm] | several | - | - | -
BILR M7 diffusion extracellular to periplasm | BILR M7 [extracellular space] <-> BILR M7 [periplasm] | several | - | - | -
Bosentan Glucuronide diffusion extracellular to periplasm | Bosentan Glucuronide [extracellular space] <-> Bosentan Glucuronide [periplasm] | several | - | - | -
Glucuronate transport in via proton symport Bosentan Glucuronide, periplasmatic | Bosentan Glucuronide [periplasm] + proton [periplasm] -> Bosentan Glucuronide [cytosol] + proton [cytosol] | several | - | - | -
beta-glucuronidase reaction product export Bosentan, periplasmatic | Bosentan [cytosol] -> Bosentan [periplasm] | several | - | - | -
Bosentan diffusion extracellular to periplasm | Bosentan [extracellular space] <-> Bosentan [periplasm] | several | - | - | -
Biotin diffusion extracellular to periplasm | Biotin [extracellular space] <-> Biotin [periplasm] | several | - | - | -
Biotin uptake via permease (reversible), periplasmatic | Biotin [periplasm] <-> Biotin [cytosol] | several | - | - | -
butanesulfonate diffusion extracellular to periplasm | butanesulfonate [extracellular space] <-> butanesulfonate [periplasm] | several | - | - | -
butanesulfonate transport via ABC system, periplasmatic | ATP [cytosol] + butanesulfonate [periplasm] + Water [cytosol] -> ADP [cytosol] + butanesulfonate [cytosol] + proton [cytosol] + hydrogenphosphate [cytosol] | several | - | - | -
butyrate diffusion extracellular to periplasm | Butyrate [extracellular space] <-> Butyrate [periplasm] | several | - | - | -
Butyrate Transport via Proton Symport, Reversible, periplasmatic | Butyrate [periplasm] + proton [periplasm] <-> Butyrate [cytosol] + proton [cytosol] | several | - | - | -
Benzamide transport via proton symport, periplasm | Benzamide [periplasm] + proton [periplasm] <-> Benzamide [cytosol] + proton [cytosol] | several | - | - | -
Benzoic Acid Glucuronide diffusion extracellular to periplasm | Benzoic Acid Glucuronide [extracellular space] <-> Benzoic Acid Glucuronide [periplasm] | several | - | - | -
Glucuronate transport in via proton symport Benzoic Acid Glucuronide, periplasmatic | Benzoic Acid Glucuronide [periplasm] + proton [periplasm] -> Benzoic Acid Glucuronide [cytosol] + proton [cytosol] | several | - | - | -
beta-glucuronidase reaction product export Benzoate, periplasmatic | benzoate [cytosol] -> benzoate [periplasm] | several | - | - | -
benzoate diffusion extracellular to periplasm | benzoate [extracellular space] <-> benzoate [periplasm] | several | - | - | -
chenodeoxycholate diffusion extracellular to periplasm | chenodeoxycholate [extracellular space] <-> chenodeoxycholate [periplasm] | several | - | - | -
Bile acid transport, chenodeoxycholate, periplasmatic | chenodeoxycholate [periplasm] + proton [periplasm] <-> chenodeoxycholate [cytosol] + proton [cytosol] | several | - | - | -
calcium(2+) diffusion extracellular to periplasm | calcium(2+) [extracellular space] <-> calcium(2+) [periplasm] | several | 3.6.3.8 | - | -
Calcium transport via proton antiport, irreversible, periplasmatic | calcium(2+) [periplasm] + proton [cytosol] -> calcium(2+) [cytosol] + proton [periplasm] | several | - | - | -
S-carboxy ibuprofen glucuronide diffusion extracellular to periplasm | S-carboxy ibuprofen glucuronide [extracellular space] <-> S-carboxy ibuprofen glucuronide [periplasm] | several | - | - | -
Glucuronate transport in via proton symport (in),S-carboxy ibuprofen glucuronide, periplasmatic | S-carboxy ibuprofen glucuronide [periplasm] + proton [periplasm] -> S-carboxy ibuprofen glucuronide [cytosol] + proton [cytosol] | several | - | - | -
beta-glucuronidase reaction product export,S-carboxy ibuprofen, periplasmatic | S-carboxy ibuprofen [cytosol] -> S-carboxy ibuprofen [periplasm] | several | - | - | -
S-carboxy ibuprofen diffusion extracellular to periplasm | S-carboxy ibuprofen [extracellular space] <-> S-carboxy ibuprofen [periplasm] | several | - | - | -
Cob(I)alamin diffusion extracellular to periplasm | Cob(I)alamin [extracellular space] <-> Cob(I)alamin [periplasm] | several | - | - | -
Cob(1)alamin transport via ABC system, periplasmatic | ATP [cytosol] + Cob(I)alamin [periplasm] + Water [cytosol] -> ADP [cytosol] + Cob(I)alamin [cytosol] + proton [cytosol] + hydrogenphosphate [cytosol] | several | 3.6.3.33 | - | -
Cobalamin secretion, periplasmatic | Cob(I)alamin [cytosol] -> Cob(I)alamin [periplasm] | several | - | - | -
Cob(II)alamin diffusion extracellular to periplasm | Cob(II)alamin [extracellular space] <-> Cob(II)alamin [periplasm] | several | - | - | -
Cob(II)alamin transport via ABC system, periplasmatic | ATP [cytosol] + Cob(II)alamin [periplasm] + Water [cytosol] -> ADP [cytosol] + Cob(II)alamin [cytosol] + proton [cytosol] + hydrogenphosphate [cytosol] | several | - | - | -
Carbamazepine Glucuronide diffusion extracellular to periplasm | Carbamazepine Glucuronide [extracellular space] <-> Carbamazepine Glucuronide [periplasm] | several | - | - | -
Glucuronate transport in via proton symport Carbamazepine Glucuronide, periplasmatic | Carbamazepine Glucuronide [periplasm] + proton [periplasm] -> Carbamazepine Glucuronide [cytosol] + proton [cytosol] | several | - | - | -
beta-glucuronidase reaction product export Carbamazepine, periplasmatic | Carbamazepine [cytosol] -> Carbamazepine [periplasm] | several | - | - | -
Carbamazepine diffusion extracellular to periplasm | Carbamazepine [extracellular space] <-> Carbamazepine [periplasm] | several | - | - | -
cadmium transport out via ABC system, periplasmatic | ATP [cytosol] + Cadmium [cytosol] + Water [cytosol] -> ADP [cytosol] + Cadmium [periplasm] + proton [cytosol] + hydrogenphosphate [cytosol] | several | - | - | -
Cadmium diffusion extracellular to periplasm | Cadmium [extracellular space] <-> Cadmium [periplasm] | several | - | - | -
CD6168 Glucuronide diffusion extracellular to periplasm | CD6168 Glucuronide [extracellular space] <-> CD6168 Glucuronide [periplasm] | several | - | - | -
Glucuronate transport in via proton symport CD6168 Glucuronide, periplasmatic | CD6168 Glucuronide [periplasm] + proton [periplasm] -> CD6168 Glucuronide [cytosol] + proton [cytosol] | several | - | - | -
beta-glucuronidase reaction product export CD6168, periplasmatic | CD6168 [cytosol] -> CD6168 [periplasm] | several | - | - | -
CD6168 diffusion extracellular to periplasm | CD6168 [extracellular space] <-> CD6168 [periplasm] | several | - | - | -
L-cysteinylglycine diffusion extracellular to periplasm | L-cysteinylglycine [extracellular space] <-> L-cysteinylglycine [periplasm] | several | - | - | -
L-cysteinylglycine transport via ABC system, periplasmatic | ATP [cytosol] + L-cysteinylglycine [periplasm] + Water [cytosol] -> ADP [cytosol] + L-cysteinylglycine [cytosol] + proton [cytosol] + hydrogenphosphate [cytosol] | several | - | - | -
Chloramphenicol 3-Glucuronide diffusion extracellular to periplasm | Chloramphenicol 3-Glucuronide [extracellular space] <-> Chloramphenicol 3-Glucuronide [periplasm] | several | - | - | -
Glucuronate transport in via proton symport Chloramphenicol 3-Glucuronide, periplasmatic | Chloramphenicol 3-Glucuronide [periplasm] + proton [periplasm] -> Chloramphenicol 3-Glucuronide [cytosol] + proton [cytosol] | several | - | - | -
beta-glucuronidase reaction product export Chloramphenicol, periplasmatic | Chloramphenicol [cytosol] -> Chloramphenicol [periplasm] | several | - | - | -
Chloramphenicol diffusion extracellular to periplasm | Chloramphenicol [extracellular space] <-> Chloramphenicol [periplasm] | several | - | - | -
Cholate diffusion extracellular to periplasm | Cholate [extracellular space] <-> Cholate [periplasm] | several | - | - | -
Bile acid transport, cholate, periplasmatic | Cholate [periplasm] + proton [periplasm] <-> Cholate [cytosol] + proton [cytosol] | several | - | - | -
Choline diffusion extracellular to periplasm | Choline [extracellular space] <-> Choline [periplasm] | several | - | - | -
choline transport via proton symport, reversible, periplasmatic | Choline [periplasm] + proton [periplasm] <-> Choline [cytosol] + proton [cytosol] | several | - | - | -
Citrate diffusion extracellular to periplasm | Citrate [extracellular space] <-> Citrate [periplasm] | several | - | - | -
Citrate transport via succinate antiport, periplasmatic | Citrate [periplasm] + Succinate [cytosol] <-> Citrate [cytosol] + Succinate [periplasm] | several | - | - | -
succinate transport via proton symport (2 H), periplasmatic | 2 proton [periplasm] + Succinate [periplasm] -> 2 proton [cytosol] + Succinate [cytosol] | several | - | - | -
Succinate transport via diffusion, periplasmatic | Succinate [cytosol] <-> Succinate [periplasm] | several | - | - | -
Succintate transport via proton symport (3 H), periplasmatic | 3 proton [periplasm] + Succinate [periplasm] -> 3 proton [cytosol] + Succinate [cytosol] | several | - | - | -
Succinate diffusion extracellular to periplasm | Succinate [extracellular space] <-> Succinate [periplasm] | several | - | - | -
iron (III) dicitrate transport via ABC system, periplasmatic | ATP [cytosol] + 2 Citrate [periplasm] + Fe3+ [periplasm] + Water [cytosol] -> ADP [cytosol] + 2 Citrate [cytosol] + Fe3+ [cytosol] + proton [cytosol] + hydrogenphosphate [cytosol] | several | - | - | -
Carboxycelecoxib Glucuronide diffusion extracellular to periplasm | Carboxycelecoxib Glucuronide [extracellular space] <-> Carboxycelecoxib Glucuronide [periplasm] | several | - | - | -
Glucuronate transport in via proton symport Carboxycelecoxib Glucuronide, periplasmatic | Carboxycelecoxib Glucuronide [periplasm] + proton [periplasm] -> Carboxycelecoxib Glucuronide [cytosol] + proton [cytosol] | several | - | - | -
beta-glucuronidase reaction product export Carboxycelecoxib, periplasmatic | Carboxycelecoxib [cytosol] -> Carboxycelecoxib [periplasm] | several | - | - | -
Carboxycelecoxib diffusion extracellular to periplasm | Carboxycelecoxib [extracellular space] <-> Carboxycelecoxib [periplasm] | several | - | - | -
Celecoxib Glucuronide diffusion extracellular to periplasm | Celecoxib Glucuronide [extracellular space] <-> Celecoxib Glucuronide [periplasm] | several | - | - | -
Glucuronate transport in via proton symport Celecoxib Glucuronide, periplasmatic | Celecoxib Glucuronide [periplasm] + proton [periplasm] -> Celecoxib Glucuronide [cytosol] + proton [cytosol] | several | - | - | -
beta-glucuronidase reaction product export Celecoxib, periplasmatic | Celecoxib [cytosol] -> Celecoxib [periplasm] | several | - | - | -
Celecoxib diffusion extracellular to periplasm | Celecoxib [extracellular space] <-> Celecoxib [periplasm] | several | - | - | -
beta-glucuronidase reaction product export Clopidogrel Carboxylic Acid, periplasmatic | Clopidogrel Carboxylic Acid [cytosol] -> Clopidogrel Carboxylic Acid [periplasm] | several | - | - | -
Clopidogrel Carboxylic Acid diffusion extracellular to periplasm | Clopidogrel Carboxylic Acid [extracellular space] <-> Clopidogrel Carboxylic Acid [periplasm] | several | - | - | -
Clopidogrel Acyl-Beta-D-Glucuronide diffusion extracellular to periplasm | Clopidogrel Acyl-Beta-D-Glucuronide [extracellular space] <-> Clopidogrel Acyl-Beta-D-Glucuronide [periplasm] | several | - | - | -
Glucuronate transport in via proton symport Clopidogrel Acyl-Beta-D-Glucuronide, periplasmatic | Clopidogrel Acyl-Beta-D-Glucuronide [periplasm] + proton [periplasm] -> Clopidogrel Acyl-Beta-D-Glucuronide [cytosol] + proton [cytosol] | several | - | - | -
Chloride diffusion extracellular to periplasm | Chloride [extracellular space] <-> Chloride [periplasm] | several | - | - | -
Major Facilitator(MFS) TCDB:2.A.1.14.6, periplasmatic | Chloride [periplasm] <-> Chloride [cytosol] | several | - | - | -
carbon dioxide diffusion extracellular to periplasm | Carbon dioxide [extracellular space] <-> Carbon dioxide [periplasm] | several | - | - | -
CO2 Transporter via Diffusion, periplasmatic | Carbon dioxide [periplasm] <-> Carbon dioxide [cytosol] | several | - | - | -
Co2+ diffusion extracellular to periplasm | Co2+ [extracellular space] <-> Co2+ [periplasm] | several | - | - | -
cobalt transport in/out via permease (no H+), periplasmatic | Co2+ [cytosol] <-> Co2+ [periplasm] | several | - | - | -
L-Carnitine diffusion extracellular to periplasm | L-Carnitine [extracellular space] <-> L-Carnitine [periplasm] | several | - | - | -
Carnitine/butyrobetaine antiporter, periplasmatic | L-Carnitine [periplasm] + gamma-butyrobetaine [cytosol] <-> L-Carnitine [cytosol] + gamma-butyrobetaine [periplasm] | several | - | - | -
gamma-butyrobetaine diffusion extracellular to periplasm | gamma-butyrobetaine [extracellular space] <-> gamma-butyrobetaine [periplasm] | several | - | - | -
beta-glucuronidase reaction product export cerivastatin-M1, periplasmatic | cerivastatin-M1 [cytosol] -> cerivastatin-M1 [periplasm] | several | - | - | -
cerivastatin-M1 diffusion extracellular to periplasm | cerivastatin-M1 [extracellular space] <-> cerivastatin-M1 [periplasm] | several | - | - | -
beta-glucuronidase reaction product export cerivastatin-M23, periplasmatic | cerivastatin-M23 [cytosol] -> cerivastatin-M23 [periplasm] | several | - | - | -
cerivastatin-M23 diffusion extracellular to periplasm | cerivastatin-M23 [extracellular space] <-> cerivastatin-M23 [periplasm] | several | - | - | -
cytosine diffusion extracellular to periplasm | cytosine [extracellular space] <-> cytosine [periplasm] | several | - | - | -
cytosine transport in via proton symport, periplasmatic | cytosine [periplasm] + proton [periplasm] -> cytosine [cytosol] + proton [cytosol] | several | - | - | -
crotonobetaine diffusion extracellular to periplasm | crotonobetaine [extracellular space] <-> crotonobetaine [periplasm] | several | - | - | -
Crotonobetaine transport, periplasmatic | crotonobetaine [cytosol] -> crotonobetaine [periplasm] | several | - | - | -
Cu2+ diffusion extracellular to periplasm | Cu2+ [extracellular space] <-> Cu2+ [periplasm] | several | - | - | -
Copper transport via ABC system, periplasmatic | ATP [cytosol] + Cu2+ [periplasm] + Water [cytosol] -> ADP [cytosol] + Cu2+ [cytosol] + proton [cytosol] + hydrogenphosphate [cytosol] | several | - | - | -
Copper export via ATPase, periplasmatic | ATP [cytosol] + Cu2+ [cytosol] + Water [cytosol] -> ADP [cytosol] + Cu2+ [periplasm] + proton [cytosol] + hydrogenphosphate [cytosol] | several | - | - | -
cerivastatin-M1-glucuronide diffusion extracellular to periplasm | cerivastatin-M1-glucuronide [extracellular space] <-> cerivastatin-M1-glucuronide [periplasm] | several | - | - | -